Terpenoid backbone biosynthesis in Bacillus subtilis subsp. subtilis str. 168
Subsystem of KBase model GCF_000009045.1, a genome-scale metabolic model of Bacillus subtilis subsp. subtilis str. 168. It holds 13 reactions and 10 genes.
The model file names no subsystems; reactions are grouped by the subsystem or pathway that their identifiers have in BiGG, VMH, KEGG or MetaCyc, so a group may be only a fragment of its pathway.

1. dimethyallyl diphosphate:NADP+ oxidoreductase (rxn04996_c0), EC 1.17.1.2
   NADPH + H+ + 1-Hydroxy-2-methyl-2-butenyl 4-diphosphate -> H2O + NADP + DMAPP  (cytosol)
   Genes: ispH
   KEGG R07219

2. Isopentenyl-diphosphate delta3-delta2-isomerase (rxn00830_c0), EC 5.3.3.2
   Isopentenyldiphosphate <-> DMAPP  (cytosol)
   Genes: fni
   KEGG R01123

3. Dimethylallyl-diphosphate:isopentenyl-diphosphate (rxn01213_c0), EC 2.5.1.1
   Isopentenyldiphosphate + DMAPP -> PPi + H+ + Geranyldiphosphate  (cytosol)
   Genes: ispA
   KEGG R01658

4. Geranyl-diphosphate:isopentenyl-diphosphate geranyltrans-transferase (rxn01466_c0), EC 2.5.1.10
   Isopentenyldiphosphate + Geranyldiphosphate -> PPi + H+ + Farnesyldiphosphate  (cytosol)
   Genes: ispA
   KEGG R02003

5. trans,trans-Farnesyl-diphosphate:isopentenyl-diphosphate farnesyltranstransferase (rxn01486_c0), EC 2.5.1.29
   Isopentenyldiphosphate + Farnesyldiphosphate -> PPi + H+ + Geranylgeranyl diphosphate  (cytosol)
   Genes: hepT or hepS
   KEGG R02061

6. Undecaprenyl diphosphate synthase (rxn09345_c0), EC 2.5.1.31
   8 Isopentenyldiphosphate + Farnesyldiphosphate <-> 8 PPi + 8 H+ + Bactoprenyl diphosphate  (cytosol)
   Genes: uppS

7. 1-Deoxy-D-xylulose-5-phosphate isomeroreductase (rxn03958_c0), EC 1.1.1.267
   NADP + 2-C-methyl-D-erythritol4-phosphate <-> NADPH + H+ + 1-deoxy-D-xylulose5-phosphate  (cytosol)
   Genes: dxr
   KEGG R05688

8. 1-hydroxy-2-methyl-2-(E)-butenyl 4-diphosphate reductase (dmpp) (rxn08352_c0), EC 1.17.1.2
   NADH + H+ + 1-Hydroxy-2-methyl-2-butenyl 4-diphosphate -> H2O + NAD + DMAPP  (cytosol)
   Genes: ispH
   KEGG R08210

9. isopentenyl-diphosphate:NAD+ oxidoreductase (rxn08756_c0), EC 1.17.1.2
   NADH + H+ + 1-Hydroxy-2-methyl-2-butenyl 4-diphosphate -> H2O + NAD + Isopentenyldiphosphate  (cytosol)
   Genes: ispH
   KEGG R08209

10. CTP: 2-C-Methyl-D-erythritol 4-phosphate cytidylyltransferase (rxn03907_c0), EC 2.7.7.60
   CTP + 2-C-methyl-D-erythritol4-phosphate <-> PPi + 4--cytidine5-diphospho-2-C-methyl-D-erythritol  (cytosol)
   Genes: ispD
   KEGG R05633

11. ATP:4-(Cytidine 5'-diphospho)-2-C-methyl-D-erythritol 2-phosphotransferase (rxn03908_c0), EC 2.7.1.148
   ATP + 4--cytidine5-diphospho-2-C-methyl-D-erythritol <-> ADP + H+ + 2-phospho-4--cytidine5-diphospho-2-C-methyl-D-erythritol  (cytosol)
   Genes: ispE
   KEGG R05634

12. 2-Phospho-4-(cytidine 5'-diphospho)-2-C-methyl-D-erythritol CMP-lyase (cyclizing) (rxn03910_c0), EC 4.6.1.12
   2-phospho-4--cytidine5-diphospho-2-C-methyl-D-erythritol <-> CMP + 2-C-methyl-D-erythritol2-4-cyclodiphosphate  (cytosol)
   Genes: ispF
   KEGG R05637

13. isopentenyl-diphosphate:NAD(P)+ oxidoreductase (rxn04113_c0), EC 1.17.1.2
   NADPH + H+ + 1-Hydroxy-2-methyl-2-butenyl 4-diphosphate -> H2O + NADP + Isopentenyldiphosphate  (cytosol)
   Genes: ispH
   KEGG R05884

Genes: ispH, hepT, hepS, dxr, fni, ispF, ispE, ispD, ispA, uppS